pyruvate fermentation to ethanol I in an organism or community that the file does not name
Subsystem of SRR22360816_bin.25 (ParkinsonLab/Chicken_microbiome), a genome-scale metabolic model of an organism or community that the file does not name. It holds 17 reactions and 2 genes.

1. Ethanol:NAD+ oxidoreductase, EC 1.1.1.1
   NAD + Ethanol ⇌ H+ + NADH + Acetaldehyde  (cytosol)
   Genes: k141_96311_1762_683

2. Glycerol:NAD+ oxidoreductase, EC 1.1.1.1
   NAD + Glycerol ⇌ H+ + NADH + D-Glyceraldehyde  (cytosol)
   Genes: k141_96311_1762_683

3. Retinol:NAD+ oxidoreductase, EC 1.1.1.1
   NAD + Retinol ⇌ H+ + NADH + Retinal  (cytosol)
   Genes: k141_96311_1762_683

4. Propane-1,3-diol:NAD+ 1-oxidoreductase, EC 1.1.1.202
   H+ + NADH + Propanal ⇌ NAD + Optal  (cytosol)
   Genes: k141_96311_1816_680

5. Phenylethylalcohol:NAD+ oxidoreductase, EC 1.1.1.1
   NAD + 2-phenylethanol ⇌ H+ + NADH + alpha-Tolualdehyde  (cytosol)
   Genes: k141_96311_1762_683

6. 4-Hydroxyphenylethanol:NAD+ oxidoreductase, EC 1.1.1.1
   NAD + Tyrosol ⇌ H+ + NADH + 4-Hydroxyphenylacetaldehyde  (cytosol)
   Genes: k141_96311_1762_683

7. rxn03282, EC 1.1.1.1
   NAD + 5beta-Cholestane-3alpha,7alpha,26-triol ⇌ H+ + NADH + 3alpha,7alpha-Dihydroxy-5beta-cholestan-26-al  (cytosol)
   Genes: k141_96311_1762_683

8. 3,4-Dihydroxyphenylethyleneglycol:NAD+ oxidoreductase, EC 1.1.1.1
   NAD + 3,4-Dihydroxyphenylethyleneglycol ⇌ H+ + NADH + 3,4-Dihydroxymandelaldehyde  (cytosol)
   Genes: k141_96311_1762_683

9. 3-Methylbutanol:NAD(P) oxidoreductase, EC 1.1.1.1
   NAD + Isoamyl alcohol ⇌ H+ + NADH + 3-Methylbutanal  (cytosol)
   Genes: k141_96311_1762_683

10. 1-hydroxymethylnaphthalene:NAD+ oxidoreductase, EC 1.1.1.1
   NAD + 1-Naphthalenemethanol ⇌ H+ + NADH + 1-Naphthaldehyde  (cytosol)
   Genes: k141_96311_1762_683

11. (2-naphthyl)methanol:NAD+ oxidoreductase, EC 1.1.1.1
   NAD + (2-Naphthyl)methanol ⇌ H+ + NADH + 2-Naphthaldehyde  (cytosol)
   Genes: k141_96311_1762_683

12. Trichloroethanol:NAD+ oxidoreductase, EC 1.1.1.1
   H+ + NADH + Chloral hydrate → H2O + NAD + Trichloroethanol  (cytosol)
   Genes: k141_96311_1762_683

13. alcophosphamide:NAD+ oxidoreductase, EC 1.1.1.1
   H+ + NADH + Aldophosphamide ⇌ NAD + Alcophosphamide  (cytosol)
   Genes: k141_96311_1762_683

14. 2-phenyl-1,3-propanediol monocarbamate:NAD+ oxidoreductase, EC 1.1.1.1
   NAD + 2-Phenyl-1,3-propanediol monocarbamate ⇌ H+ + NADH + 3-Carbamoyl-2-phenylpropionaldehyde  (cytosol)
   Genes: k141_96311_1762_683

15. 4-hydroxy-5-phenyltetrahydro-1,3-oxazin-2-one:NAD+ oxidoreductase, EC 1.1.1.1
   NAD + 4-Hydroxy-5-phenyltetrahydro-1,3-oxazin-2-one ⇌ H+ + NADH + 5-Phenyl-1,3-oxazinane-2,4-dione  (cytosol)
   Genes: k141_96311_1762_683

16. trans-3-Chloro-2-propene-1-ol:NAD+ oxidoreductase, EC 1.1.1.1
   NAD + trans-3-Chloro-2-propene-1-ol ⇌ H+ + NADH + 3-Chloroallyl aldehyde  (cytosol)
   Genes: k141_96311_1762_683

17. cis-3-Chloro-2-propene-1-ol:NAD+ oxidoreductase, EC 1.1.1.1
   NAD + cis-3-Chloro-2-propene-1-ol ⇌ H+ + NADH + cis-3-Chloroallyl aldehyde  (cytosol)
   Genes: k141_96311_1762_683